Organism: Saccharomyces cerevisiae
Category: Metabolic

Description:
The biosynthesis of cardiolipin (CL) begins in the endoplasmic reticulum. Glycerone phosphate interacts with an NADPH resulting in the release of NADP and glycerol 3-phosphate. Glycerol 3-phosphate reacts with glycerol-3-phosphate O-acyltransferase resulting in the release of 1-acyl-sn-glycerol 3-phosphate (lysophosphatidic acid or LysoPA). The resulting compound reacts with an acyl-CoA via lysophosphatidate acyltransferase, resulting in the release of a phosphatidic acid (PA or 1,2-diacyl-sn-glycerol 3-phosphate). Phosphatidic acid is transported to the mitochondrial outer membrane. Once in, it gets transported into the mitochondrial inner membrane. The phosphatidic acid reacts with cytidine triphosphate through a phosphatidate cytidyltransferase resulting in the release of a CDP-diacylglycerol (CDP-DG). The resulting compound reacts with a glycerol 3-phosphate through a CDP-diacylglycerol-glycerol-3-phosphate 3-phosphatidyltransferase resulting in the release of cytidine monophosphate and phosphatidylglycerophosphate (PGP). PGP reacts with phosphatidylglycerophosphatase GEP4 resulting in the release of phosphatidylglycerol (PG). PG reacts with a CDP-DG through a cardiolipin synthase resulting in the release of CL and cytidine monophosphate. Cardiolipin remodelling begins with the removal of an acyl chain to form 1-monolysocardiolipin (1-MLCL) via the lipase Cld1p. This is followed by the enzyme Taz1p transferring an acyl chain from a phospholipid (e.g. phosphatidylcholine) to reform cardiolipin.

Reactions:
1. Hydrogen Ion + Glycerone phosphate + NADPH => NADP + Glycerol 3-phosphate
2. (2E)-Hexadecenoyl-CoA + Glycerol 3-phosphate => Coenzyme A + 1-palmitoylglycerol 3-phosphate; enzyme: Glycerol-3-phosphate O-acyltransferase (GPT2, SCT1)
3. Palmityl-CoA + 1-palmitoylglycerol 3-phosphate => Coenzyme A + PA(15:0/15:1(11Z)); enzyme: oleoyl-CoA: lysophosphatidate acyltransferase (LOA1, ALE1, TGL4, SLC1, TGL5)
4. Transport: PA(15:0/15:1(11Z)) [Mitochondrial Outer Membrane] => PA(15:0/15:1(11Z)) [Inner Membrane]; transporter: Ups1/Mdm35p heterodimer (UPS1, MDM35)
5. Transport: PA(15:0/15:1(11Z)) [Endoplasmic Reticulum] => PA(15:0/15:1(11Z)) [Mitochondrial Outer Membrane]; transporter: ERMES COMPLEX (MMM1, MDM12, MDM10, MDM34)
6. PA(15:0/15:1(11Z)) + Cytidine triphosphate + Hydrogen Ion => CDP-DG(15:0/15:1(11Z)) + Pyrophosphate; enzyme: Phosphatidate cytidylyltransferase (CDS1, TAM41); EC 2.7.7.41
7. CDP-DG(15:0/15:1(11Z)) + Glycerol 3-phosphate => Cytidine monophosphate + Hydrogen Ion + PGP(15:0/15:1(11Z)); enzyme: CDP-diacylglycerol--glycerol-3-phosphate 3-phosphatidyltransferase (PGS1); EC 2.7.8.5
8. Water + PGP(15:0/15:1(11Z)) => PG(15:0/15:1(11Z)) + Phosphate; enzyme: Phosphatidylglycerophosphatase GEP4, mitochondrial (GEP4); EC 3.1.3.27
9. PG(15:0/15:1(11Z)) + CDP-DG(16:0/16:1(9Z)) => Cytidine monophosphate + Hydrogen Ion + CL(15:0/15:1(11Z)/16:0/16:1(9Z)); enzyme: Cardiolipin synthase (CMP-forming) (CRD1); EC 2.7.8.41
10. CL(15:0/15:1(11Z)/16:0/16:1(9Z)) => CL(15:0/15:1(11Z)/16:0/16:1(9Z)) (the change is not specified)
11. CL(15:0/15:1(11Z)/16:0/16:1(9Z)) => 1-MLCL(0:0/16:0/16:0/16:0); enzyme: lipase Cldp1 (CENPK1137D_3078)
12. 1-MLCL(0:0/16:0/16:0/16:0) => 2-MLCL(16:0/16:0/16:0/0:0)
13. 2-MLCL(16:0/16:0/16:0/0:0) => 2-MLCL(16:0/16:0/16:0/0:0) (the change is not specified)
14. 2-MLCL(16:0/16:0/16:0/0:0) => CL(15:0/15:1(11Z)/16:0/16:1(9Z)); enzyme: transacylase Taz1p (CENPK1137D_1833)

Proteins:
Glycerol-3-phosphate O-acyltransferase 2 (GPT2, P36148); Glycerol-3-phosphate O-acyltransferase 1 (SCT1, P32784); acyl-CoA:lyso-phospholipid acyltransferase (ALE1, Q08548); Probable 1-acyl-sn-glycerol-3-phosphate acyltransferase (SLC1, P33333); Lipase 4 (TGL4, P36165); Lysophosphatidic acid:oleoyl-CoA acyltransferase 1 (LOA1, Q06508); Lipase 5 (TGL5, Q12043); CDP-diacylglycerol--glycerol-3-phosphate 3-phosphatidyltransferase (PGS1, P25578); Phosphatidate cytidylyltransferase, mitochondrial (TAM41, P53230); Phosphatidylglycerophosphatase GEP4, mitochondrial (GEP4, P38812); Protein UPS1, mitochondrial (UPS1, Q05776); Mitochondrial distribution and morphology protein 34 (MDM34, P53083); Phosphatidate cytidylyltransferase (CDS1, P38221); Mitochondrial distribution and morphology protein 35 (MDM35, O60200); Maintenance of mitochondrial morphology protein 1 (MMM1, P41800); Mitochondrial distribution and morphology protein 10 (MDM10, P18409); Mitochondrial distribution and morphology protein 12 (MDM12, Q92328); Cardiolipin synthase (CMP-forming) (CRD1, Q07560); lipase Cldp1 (CENPK1137D_3078, N1P9W4); transacylase Taz1p (CENPK1137D_1833, N1NWI7)

Metabolites:
(2E)-Hexadecenoyl-CoA; 1-MLCL(0:0/16:0/16:0/16:0); 1-palmitoylglycerol 3-phosphate; 2-MLCL(16:0/16:0/16:0/0:0); CDP-DG(15:0/15:1(11Z)); CDP-DG(16:0/16:1(9Z)); CL(15:0/15:1(11Z)/16:0/16:1(9Z)); Coenzyme A; Cytidine monophosphate; Cytidine triphosphate; Glycerol 3-phosphate; Glycerone phosphate; Hydrogen Ion; NADP; NADPH; PA(15:0/15:1(11Z)); PG(15:0/15:1(11Z)); PGP(15:0/15:1(11Z)); Palmityl-CoA; Phosphate; Pyrophosphate; Water

Pathway: Cardiolipin Biosynthesis CL(15:0/15:1(11Z)/16:0/16:1(9Z)) (SMP0010655, PW011513)